AGORA2 Bacillus mycoides AH621: Lysine metabolism
Organism: Bacillus mycoides AH621
19 reactions and 37 genes.

1. 3-aminobutyryl-CoA ammonia-lyase, EC 4.3.1.14
   L-3-Aminobutyryl-CoA + H+ → crotonoyl-CoA(4-) + Ammonium  (cytosol)
   Genes: WP_002012258.1
   MetaNetX MNXR93777

2. Lysine biosynthesis AAA pathway 2/AcetylCoA to Lysine
   N2-Acetyl-L-aminoadipyl-delta-phosphate + NADPH → N2-Acetyl-L-aminoadipate semialdehyde + NADP+ + phosphate  (cytosol)
   Genes: WP_002014577.1 or BCERE0007_RS17245 or BCERE0007_RS11050 or WP_002157851.1
   MetaNetX MNXR22677

3. N2-(D-1-carboxylethyl)-L-lysine:NADP+ oxidoreductase (L-lysine-forming)
   H2O + Lysopine + NADP+ ⇌ H+ + L-lysine + NADPH + Pyruvate  (cytosol)
   Genes: BCERE0007_RS01030 or WP_002013510.1 or WP_002014956.1 or WP_002009930.1 or BCERE0007_RS18885 or BCERE0007_RS13355

4. Lysine 2,3-aminomutase (EC 5.4.3.2)
   L-lysine ⇌ (3S)-3,6-Diaminohexanoate  (cytosol)
   Genes: WP_002012651.1 or BCERE0007_RS10330
   MetaNetX MNXR3345

5. lysine decarboxylase, EC 4.1.1.18
   H+ + L-lysine → 1,5-Diaminopentane + CO2  (cytosol)
   Genes: WP_002128878.1 or BCERE0007_RS18395 or WP_002166367.1
   MetaNetX MNXR3346

6. L-lysine:oxygen 6-oxidoreductase (deaminating)
   H2O + L-lysine + O2 → L-allysine + Hydrogen peroxide + Ammonium  (cytosol)
   Genes: BCERE0007_RS11505

7. N6-(L-1,3-Dicarboxypropyl)-L-lysine:NAD+ oxidoreductase
   H2O + NAD+ + L-saccharopinate(1-) ⇌ L-allysine + L-glutamate + H+ + NADH  (cytosol)
   Genes: WP_002013823.1 or WP_002166110.1 or BCERE0007_RS14465
   MetaNetX MNXR70279

8. L,L-diaminopimelate aminotransferase (irreversible)
   L-glutamate + H2O + H+ + 2,3,4,5-Tetrahydrodipicolinate → LL-2,6-Diaminoheptanedioate + 2-Oxoglutarate  (cytosol)
   Genes: 526972.3.4766.peg

9. diaminopimelate epimerase, EC 5.1.1.7
   LL-2,6-Diaminoheptanedioate ⇌ meso-2,6-Diaminoheptanedioate  (cytosol)
   Genes: WP_002015893.1 or BCERE0007_RS22870 or WP_002015735.1
   MetaNetX MNXR1432

10. diaminopimelate decarboxylase, EC 4.1.1.20
   meso-2,6-Diaminoheptanedioate + H+ → CO2 + L-lysine  (cytosol)
   Genes: 526972.3.3117_22.peg or 526972.3.3496_21.peg or 526972.3.3503_21.peg or 526972.3.3790_21.peg
   MetaNetX MNXR1430

11. Acetyl-L,L-diaminopimelate aminotransferase, EC 2.6.1.-
   2-Oxoglutarate + N6-Acetyl-LL-2,6-diaminoheptanedioate ⇌ N Acetyl L 2 amino 6 oxopimelate + L-glutamate  (cytosol)
   Genes: 526972.3.4767.peg
   MetaNetX MNXR36038

12. 4-hydroxy-tetrahydrodipicolinate synthase
   L-Aspartate 4-semialdehyde + Pyruvate ⇌ 4-hydroxy-tetrahydrodipicolinate + H2O + H+  (cytosol)
   Genes: 526972.3.4556.peg

13. 4-hydroxy-tetrahydrodipicolinate reductase
   4-hydroxy-tetrahydrodipicolinate + H+ + NADH ⇌ H2O + NAD+ + 2,3,4,5-Tetrahydrodipicolinate  (cytosol)
   Genes: 526972.3.2400.peg

14. D-2,6-Diaminohexanoic acid 5,6-aminomutase
   D-lysine ⇌ 2,5-Diaminohexanoate  (cytosol)
   Genes: WP_002010346.1 or WP_002015359.1

15. N-acetyl-L,L-diaminopimelate deacetylase irreversible
   H2O + N6-Acetyl-LL-2,6-diaminoheptanedioate → LL-2,6-Diaminoheptanedioate + Acetate  (cytosol)
   Genes: 526972.3.5722_17.peg

16. D-Lysine:2-oxocarboxylate aminotransferase
   2-Oxocarboxylate + D-lysine ⇌ 6-amino-2-oxohexanoic acid + D-Amino acid + H+  (cytosol)
   Genes: WP_002165885.1 or WP_002129974.1

17. 6-Amino-2-oxohexanoate cyclation
   6-amino-2-oxohexanoic acid ⇌ 1-piperideine-2-carboxylate + H2O  (cytosol)
   MetaNetX MNXR68367

18. L-2-Amino-6-oxopimelate conversion to 2,3,4,5-Tetrahydrodipicolinate (spontaneous)
   L-2-Amino-6-oxopimelate → H2O + H+ + 2,3,4,5-Tetrahydrodipicolinate  (cytosol)
   MetaNetX MNXR15641

19. rxn01421
   2-oxoadipate(2-) + NAD+ + Ammonium ⇌ 2-aminomuconate(2-) + H2O + H+ + NADH  (cytosol)
   Genes: WP_002010035.1